# Secondary bile acid biosynthesis - Prosthecochloris sp. SCSIO W1103
KEGG pathway proi00121
Organism: Prosthecochloris sp. SCSIO W1103 (Prokaryotes > Bacteria > Chlorobiota > Prosthecochloris)
The steps and any description are KEGG's general ones. This genome's genes are matched to them by orthology.
Class: Metabolism > Lipid metabolism

The secondary bile acids are derived from the primary bile acids by the enzymatic action of intestinal bacteria through the process of deconjugation and dehydroxylation. The secondary bile acids in humans include deoxycholic acid and lithocholic acid, formed from the 7alpha-dehydroxylation of cholic acid and chenodeoxycholic acid, respectively.

## Genes
OO005_08760: choloylglycine hydrolase family protein [K01442; EC 3.5.1.24]
OO005_10275: linear amide C-N hydrolase [K01442; EC 3.5.1.24]

## Compounds on the reference map, across all species
Cholic acid; Glycocholate; Chenodeoxycholate; Lithocholic acid; Deoxycholic acid; Taurocholate; Chenodeoxycholoyl-CoA; Taurochenodeoxycholate; Glycochenodeoxycholate; Ursodiol; Murideoxycholate; Hyodeoxycholate; Ursocholate; 12-Epideoxycholic acid; alpha-Muricholate; Hyocholate; Vulpecholate; alpha-Phocaecholic acid; beta-Phocaecholate; Bitocholate; Isolithocholate; Isochenodeoxycholate; Isoursodeoxycholate; Allochenodeoxycholate; Avicholate; Haemulcholate; Allodeoxycholate; Ursodeoxycholoyl-CoA; beta-Muricholate; omega-Muricholate; Allocholic acid; 3beta,12alpha-Dihydroxy-5beta-cholanoate; Alloavicholate; Avideoxycholate; Cygnocholate; Lithocholoyl-CoA
